Nicotinate and nicotinamide metabolism in Blautia producta 2 (metagenomic species pangenome msp_0113)
Subsystem of Gut microbiome atlas model msp_0113, a genome-scale metabolic model of Blautia producta 2 (metagenomic species pangenome msp_0113). It holds 16 reactions.
The model file names no subsystems; reactions are grouped by the subsystem or pathway that their identifiers have in BiGG, VMH, KEGG or MetaCyc, so a group may be only a fragment of its pathway.

- H2O + NAD => AMP + Nicotinamide ribonucleotide in the cytosol. NAD+ phosphohydrolase (EC 3.6.1.22, 3.6.1.9), no gene assigned.
- ATP + Nicotinamide ribonucleotide <=> NAD + PPi in the cytosol. ATP:nicotinamide-nucleotide adenylyltransferase (EC 2.7.7.1, 2.7.7.18), no gene assigned.
- H2O + Nicotinamide ribonucleotide => NH3 + Nicotinate ribonucleotide in the cytosol. Nicotinamide-D-ribonucleotide amidohydrolase (EC 3.5.1.42), no gene assigned.
- PPi + Nicotinate ribonucleotide <=> H+ + PRPP + Niacin in the cytosol. Nicotinate D-ribonucleotide:pyrophosphate phosphoribosyltransferase (EC 2.4.2.11), no gene assigned.
- CO2 + PPi + Nicotinate ribonucleotide <=> 2 H+ + PRPP + Quinolinate in the cytosol. Nicotinate-nucleotide:pyrophosphate phosphoribosyltransferase (EC 2.4.2.19), no gene assigned.
- Phosphate + Nicotinate D-ribonucleoside <=> Niacin + Ribose 1-phosphate in the cytosol. Nicotinate D-ribonucleoside:orthophosphate ribosyltransferase (EC 2.4.2.1), no gene assigned.
- Phosphate + N-Ribosylnicotinamide <=> Nicotinamide + Ribose 1-phosphate in the cytosol. N-Ribosylnicotinamide:orthophosphate ribosyltransferase (EC 2.4.2.1), no gene assigned.
- H2O + Nicotinamide => NH3 + Niacin in the cytosol. Nicotinamide amidohydrolase (EC 3.5.1.19), no gene assigned.
- ATP + Nicotinate ribonucleotide <=> PPi + Deamido-NAD in the cytosol. ATP:nicotinamide-nucleotide adenylyltransferase (EC 2.7.7.1, 2.7.7.18), no gene assigned.
- H2O + ATP + L-Glutamine + Deamido-NAD => NAD + PPi + AMP + L-Glutamate in the cytosol. Deamido-NAD+:L-glutamine amido-ligase (AMP-forming) (EC 6.3.5.1), no gene assigned.
- H2O + Deamido-NAD => AMP + Nicotinate ribonucleotide in the cytosol. Deamino-NAD+ nucleotidohydrolase (EC 3.6.1.9, 3.6.1.22), no gene assigned.
- H2O + Nicotinate ribonucleotide => Phosphate + H+ + Nicotinate D-ribonucleoside in the cytosol. Nicotinate D-ribonucleotide phosphohydrolase (EC 3.1.3.5), no gene assigned.
- H2O + Nicotinamide ribonucleotide => Phosphate + H+ + N-Ribosylnicotinamide in the cytosol. Nicotinamide ribonucleotide phosphohydrolase (EC 3.1.3.5), no gene assigned.
- O2 + L-Aspartate => H2O2 + H+ + Iminoaspartate in the cytosol. L-aspartate oxidase (EC 1.4.3.16), no gene assigned.
- NADPH + H+ + 6-Hydroxynicotinate => H2O + NADP + Niacin in the cytosol. nicotinate:NADP+ 6-oxidoreductase (hydroxylating) (EC 1.17.1.5), no gene assigned.
- 2,3-Dimethylmalate <=> H2O + Dimethylmaleic acid in the cytosol. 2,3-Dimethylmalate hydro-lyase (EC 4.2.1.85), no gene assigned.